AGORA2 Roseburia nov ERR2221407: Pyruvate metabolism
Organism: Roseburia nov ERR2221407
16 reactions and 19 genes.

1. aldehyde dehydrogenase (aminoacetaldehyde, nad[c]) (AACGLYDH), EC 1.2.1.3
   Aminoacetaldehyde + H2O + NAD+ <=> Glycine + 2 H+ + NADH  (cytosol)
   Genes: ERR2221407.contigs.RAST.CDS.3563

2. alcohol dehydrogenase (glycerol) (ALCD19), EC 1.1.1.1
   D-Glyceraldehyde + H+ + NADH <=> Glycerol + NAD+  (cytosol)
   Genes: ERR2221407.contigs.RAST.CDS.2298 or ERR2221407.contigs.RAST.CDS.1358

3. alcohol dehydrogenase (butanol) (ALCD4), EC 1.1.1.-
   butanol + NAD+ <=> Butanal + H+ + NADH  (cytosol)
   Genes: unknown gene and ERR2221407.contigs.RAST.CDS.1164

4. Hydroxyacylglutathione Hydrolase (GLYOX), EC 3.1.2.6
   H2O + (R)-S-lactoylglutathionate(1-) => Reduced glutathione + H+ + D-lactate  (cytosol)
   Genes: ERR2221407.contigs.RAST.CDS.2188

5. D-Lactate Dehydrogenase (LDH_D), EC 1.1.1.28
   D-lactate + NAD+ <=> H+ + NADH + Pyruvate  (cytosol)

6. pyruvate formate lyase (PFL), EC 2.3.1.54
   CoA + Pyruvate => Acetyl-CoA + Formate  (cytosol)
   Genes: (ERR2221407.contigs.RAST.CDS.2369 or ERR2221407.contigs.RAST.CDS.3278) or (ERR2221407.contigs.RAST.CDS.2368 or ERR2221407.contigs.RAST.CDS.3280)

7. Acetyl-CoA:carbon-dioxide ligase (ADP-forming) (ACCOACL), EC 6.4.1.2
   Acetyl-CoA + Carboxybiotin-carboxyl-carrier protein => Holocarboxylase (biotin covalent bound to Lys residue of apoC) + Malonyl-CoA  (cytosol)
   Genes: ERR2221407.contigs.RAST.CDS.3402 and (ERR2221407.contigs.RAST.CDS.3402 or ERR2221407.contigs.RAST.CDS.2336)

8. Pyruvate-flavodoxin oxidoreductase (EC 1.2.7.-) (POR4), EC 1.2.7.1
   Acetyl-CoA + CO2 + Reduced ferredoxin <=> CoA + Oxidized ferredoxin + H+ + Pyruvate  (cytosol)
   Genes: ERR2221407.contigs.RAST.CDS.2535

9. phosphotransacetylase (PTAr), EC 2.3.1.8
   Acetyl-CoA + phosphate <=> Acetyl phosphate + CoA  (cytosol)
   Genes: ERR2221407.contigs.RAST.CDS.1649

10. acetate kinase (ACKr), EC 2.7.2.1
   Acetate + ATP <=> Acetyl phosphate + ADP  (cytosol)
   Genes: ERR2221407.contigs.RAST.CDS.1738

11. acylphosphatase (2) (ACYP_2), EC 3.6.1.7
   Acetyl phosphate + H2O => Acetate + H+ + phosphate  (cytosol)
   Genes: ERR2221407.contigs.RAST.CDS.1955

12. L-Lactate dehydrogenase, irreversible (L_LACD)
   2 Ferricytochrome c + L-lactate => 2 Ferrocytochrome C + 2 H+ + Pyruvate  (cytosol)
   Genes: ERR2221407.contigs.RAST.CDS.1264 or ERR2221407.contigs.RAST.CDS.2556

13. L-Lactate dehydrogenase (ubiquinone) (L_LACD2), EC 1.1.2.3
   L-lactate + Ubiquinone-8 => Pyruvate + Ubiquinol-8  (cytosol)
   Genes: ERR2221407.contigs.RAST.CDS.1264 or ERR2221407.contigs.RAST.CDS.2556

14. L-Lactate dehydrogenase (menaquinone) (L_LACD3), EC 1.1.2.3
   L-lactate + Menaquinone 8 => Menaquinol 8 + Pyruvate  (cytosol)
   Genes: ERR2221407.contigs.RAST.CDS.2556 or ERR2221407.contigs.RAST.CDS.1264

15. Malic Enzyme (NADP) (ME2), EC 1.1.1.40
   L-malate + NADP+ => CO2 + NADPH + Pyruvate  (cytosol)
   Genes: ERR2221407.contigs.RAST.CDS.2525

16. Methylglyoxal Synthase (MGSA), EC 4.2.3.3
   Dihydroxyacetone phosphate => methylglyoxal + phosphate  (cytosol)
   Genes: ERR2221407.contigs.RAST.CDS.3091

Genes: ERR2221407.contigs.RAST.CDS.3563, ERR2221407.contigs.RAST.CDS.3402, ERR2221407.contigs.RAST.CDS.2336, ERR2221407.contigs.RAST.CDS.1738, ERR2221407.contigs.RAST.CDS.1955, ERR2221407.contigs.RAST.CDS.2298, ERR2221407.contigs.RAST.CDS.1358, ERR2221407.contigs.RAST.CDS.1164, ERR2221407.contigs.RAST.CDS.2188, ERR2221407.contigs.RAST.CDS.1264, ERR2221407.contigs.RAST.CDS.2556, ERR2221407.contigs.RAST.CDS.2525, ERR2221407.contigs.RAST.CDS.3091, ERR2221407.contigs.RAST.CDS.2369, ERR2221407.contigs.RAST.CDS.3278, ERR2221407.contigs.RAST.CDS.2368, ERR2221407.contigs.RAST.CDS.3280, ERR2221407.contigs.RAST.CDS.2535, ERR2221407.contigs.RAST.CDS.1649